# Fluorobenzoate degradation - Xanthomonas citri pv. fuscans
KEGG pathway xfu00364
Organism: Xanthomonas citri pv. fuscans (Prokaryotes > Bacteria > other Gammaproteobacteria > Xanthomonas)
Projected from a reference pathway through KEGG orthologs, so not all of it need apply to this organism.
Class: Metabolism > Xenobiotics biodegradation and metabolism

[Reactions]
  5-Fluoromuconolactone => 2-Maleylacetate. 5-Fluoromuconolactone + H2O <=> 2-Maleylacetate + Hydrofluoric acid (R08120, EC 3.1.1.45). Catalysed by carboxymethylenebutenolidase: XFF4834R_chr18980.
  4-Fluoromuconolactone => 2-Maleylacetate. 4-Fluoromuconolactone + H2O <=> 2-Maleylacetate + Hydrofluoric acid (R08121, EC 3.1.1.45). Catalysed by carboxymethylenebutenolidase: XFF4834R_chr18980.
